Cholesterol metabolism in Streptococcus mutans TCI 268
Subsystem of AGORA2 Streptococcus mutans TCI 268, a genome-scale metabolic model of Streptococcus mutans TCI 268, version 2.01. It holds 4 reactions and 3 genes.

1. Dimethylallyltranstransferase, EC 2.5.1.1
   Dimethylallyl diphosphate + Isopentenyl diphosphate => Geranyl diphosphate + Diphosphate  (cytosol)
   Genes: unknown genes and KC3_RS0102490 and unknown gene

2. Geranyltranstransferase, EC 2.5.1.10
   Geranyl diphosphate + Isopentenyl diphosphate => Farnesyl diphosphate + Diphosphate  (cytosol)
   Genes: unknown genes and KC3_RS0102490) or KC3_RS0102490

3. Farnesyltranstransferase (Trans, Trans, Cis-Geranylgeranyl Diphosphate-Generating), EC 2.5.1.-
   Farnesyl diphosphate + Isopentenyl diphosphate => Diphosphate + trans,trans,cis-Geranylgeranyl diphosphate  (cytosol)
   Genes: KC3_RS0107735

4. Squalene epoxidase (nad[c])
   proton + Nicotinamide adenine dinucleotide - reduced + O2 + squalene => (S)-2,3-epoxysqualene + Water + Nicotinamide adenine dinucleotide  (cytosol)
   Genes: WP_002265388.1

Genes: KC3_RS0102490, KC3_RS0107735, WP_002265388.1